One subsystem of 1261068.4 (emmamglass/Gardnerella_Pangenome), a genome-scale metabolic model of Gardnerella vaginalis JCP8151B: 3 reactions and 3 genes.
The model file names no subsystems; reactions are grouped by the subsystem or pathway that their identifiers have in BiGG, VMH, KEGG or MetaCyc, so a group may be only a fragment of its pathway.
The model names genes by KEGG entries, such as lagg:B0E33_10030. These are probably homologs, not this organism's own genes.

reaction | equation | compartment | EC | gene rule | PMID
Acylamide aminohydrolase | Benzamide + H2O => NH3 + Benzoate | cytosol | 3.5.1.4 | lagg:B0E33_10030 or vei:Veis_0353 | -
nitrosobenzene:NADP+ oxidoreductase | Nitrobenzol + NADPH + H+ <=> Nitrosobenzene + H2O + NADP | cytosol | 1.7.1.- | ag:AAK26512 | -
hydroxylaminobenzene:NADP+ oxidoreductase | NADPH + H+ + Nitrosobenzene <=> N-Hydroxyarylamine + NADP | cytosol | 1.7.1.- | ag:AAK26512 | -

Genes: lagg:B0E33_10030, vei:Veis_0353, ag:AAK26512

Subsystem: Aminobenzoate degradation